One subsystem of Gut microbiome atlas model msp_0831, a genome-scale metabolic model of Faecalicoccus pleomorphus (metagenomic species pangenome msp_0831): 12 reactions.
The model file names no subsystems; reactions are grouped by the subsystem or pathway that their identifiers have in BiGG, VMH, KEGG or MetaCyc, so a group may be only a fragment of its pathway.

reaction | equation | compartment | EC | gene rule | PMID
UDP-N-acetylmuramoyl-L-alanyl-D-glutamyl-L-lysine:alanyl-D-alanine | ATP + Ala-Ala + UDP-N-acetylmuramoyl-L-alanyl-D-glutamyl-L-lysine => ADP + Phosphate + H+ + UDP-N-acetylmuramoyl-L-alanyl-D-glutamyl-L-lysyl-D-alanyl-D-alanine | cytosol | 6.3.2.10 | - | -
UDP-N-acetylmuramoyl-L-alanyl-D-glutamyl-L-lysine:alanyl-D-alanine | ATP + Ala-Ala + UDP-N-acetylmuramoyl-L-alanyl-gamma-D-glutamyl-L-lysine => ADP + Phosphate + H+ + UDPMurAc(oyl-L-Ala-D-gamma-Glu-L-Lys-D-Ala-D-Ala) | cytosol | 6.3.2.10 | - | -
UDPMurAc(oyl-L-Ala-D-gamma-Glu-L-Lys-D-Ala-D-Ala):undecaprenyl- | Undecaprenylphosphate + UDPMurAc(oyl-L-Ala-D-gamma-Glu-L-Lys-D-Ala-D-Ala) <=> UMP + MurAc(oyl-L-Ala-D-gamma-Glu-L-Lys-D-Ala-D-Ala)-diphospho- undecaprenol | cytosol | 2.7.8.13 | - | -
UDPMurAc(oyl-L-Ala-D-gamma-Glu-L-Lys-D-Ala-D-Ala):undecaprenyl- | Undecaprenylphosphate + UDP-N-acetylmuramoyl-L-alanyl-D-glutamyl-6-carboxy-L-lysyl-D-alanyl- D-alanine <=> UMP + Undecaprenyl-diphospho-N-acetylmuramoyl-L-alanyl-D-glutamyl-meso-2-6-diaminopimeloyl-D-alanyl-D-alanine | cytosol | 2.7.8.13 | - | -
UDP-N-acetylglucosamine-N-acetylmuramyl-(pentapeptide)pyrophosphoryl-undecaprenol N-acetylglucosamine transferase | UDP-N-acetylglucosamine + Undecaprenyl-diphospho-N-acetylmuramoyl-L-alanyl-D-glutamyl-meso-2-6-diaminopimeloyl-D-alanyl-D-alanine <=> UDP + Undecaprenyl-diphospho-N-acetylmuramoyl--N-acetylglucosamine-L-ala-D-glu-meso-2-6-diaminopimeloyl-D-ala-D-ala | cytosol | 2.4.1.227 | - | -
UDP-N-acetylglucosamine-N-acetylmuramyl-(pentapeptide)pyrophosphoryl-undecaprenol N-acetylglucosamine transferase | UDP-N-acetylglucosamine + MurAc(oyl-L-Ala-D-gamma-Glu-L-Lys-D-Ala-D-Ala)-diphospho- undecaprenol <=> UDP + Undecaprenyl-diphospho-N-acetylmuramoyl-(N-acetylglucosamine)-L-alanyl-gamma-D-glutamyl-L-lysyl-D-alanyl-D-alanine | cytosol | 2.4.1.227 | - | -
Undecaprenyl-diphospho-N-acetylmuramoyl-(N-acetylglucosamine)- | ATP + NH3 + Undecaprenyl-diphospho-N-acetylmuramoyl-(N-acetylglucosamine)-L-alanyl-gamma-D-glutamyl-L-lysyl-D-alanyl-D-alanine => ADP + Phosphate + H+ + Undecaprenyl-diphospho-N-acetylmuramoyl-(N-acetylglucosamine)-L-alanyl-D-isoglutaminyl-L-lysyl-D-alanyl-D-alanine | cytosol | 6.3.1.2 | - | -
L-alanyl-tRNA:undecaprenyl-diphospho-N-acetylmuramoyl-(N-acetylglucosamine)-L-alanyl-gamma-D-glutamyl-L-lysyl-D-alanyl-D-alanine N6-alanyltransferase | Undecaprenyl-diphospho-N-acetylmuramoyl-(N-acetylglucosamine)-L-alanyl-gamma-D-glutamyl-L-lysyl-D-alanyl-D-alanine + L-Alanyl-tRNA <=> tRNA(Ala) + Undecaprenyl-diphospho-N-acetylmuramoyl-(N-acetylglucosamine)-L-alanyl-gamma-D-glutamyl-L-lysyl-(L-alanyl)-D-alanyl-D-alanine | cytosol | 2.3.2.10 | - | -
ATP:undecaprenol phosphotransferase | ATP + Undecaprenol => ADP + Undecaprenylphosphate | cytosol | 2.7.1.66 | - | -
Undecaprenyl-diphosphate phosphohydrolase | H2O + Bactoprenyl diphosphate => Phosphate + H+ + Undecaprenylphosphate | cytosol | 3.6.1.27 | - | -
glycyl-tRNA:undecaprenyl-diphospho-N-acetylmuramoyl-(N-acetylglucosamine)-L-alanyl-D-isoglutaminyl-L-lysyl-(glycyl)-D-alanyl-D-alanine glycyltransferase | 2 Glycyl-tRNA(Gly) + Und-PP-MurNAc-(GlcNAc)-L-Ala-D-isoglutaminyl-L-Lys-(Gly)-D-Ala-D-Ala <=> 2 tRNA(Gly) + Und-PP-MurNAc-(GlcNAc)-L-Ala-D-isoglutaminyl-L-Lys-(Gly)3-D-Ala-D-Ala | cytosol | 2.3.2.- | - | -
glycyl-tRNA:undecaprenyl-diphospho-N-acetylmuramoyl-(N-acetylglucosamine)-L-alanyl-D-isoglutaminyl-L-lysyl-(glycyl)3-D-alanyl-D-alanine glycyltransferase | 2 Glycyl-tRNA(Gly) + Und-PP-MurNAc-(GlcNAc)-L-Ala-D-isoglutaminyl-L-Lys-(Gly)3-D-Ala-D-Ala <=> Undecaprenyl-diphospho-N-acetylmuramoyl-(N-acetylglucosamine)-L- alanyl-D-isoglutaminyl-L-lysyl-(glycyl)5-D-alanyl-D-alanine + 2 tRNA(Gly) | cytosol | 2.3.2.- | - | -

Subsystem: Peptidoglycan biosynthesis